Alanine, aspartate and glutamate metabolism in Spiroplasma litorale
Subsystem of KBase model GCF_001267155.1, a genome-scale metabolic model of Spiroplasma litorale. It holds 5 reactions and 1 gene.
The model file names no subsystems; reactions are grouped by the subsystem or pathway that their identifiers have in BiGG, VMH, KEGG or MetaCyc, so a group may be only a fragment of its pathway.

reaction | equation | compartment | EC | gene rule | PMID
L-Glutamate:ammonia ligase (ADP-forming) | ATP + NH3 + L-Glutamate => ADP + Phosphate + L-Glutamine + H+ | cytosol | 6.3.1.2 | SLITO_RS03860 | -
L-Aspartate ammonia-lyase | NH3 + Fumarate => L-Aspartate | cytosol | 3.5.1.38, 4.3.1.1 | - | -
(S)-1-pyrroline-5-carboxylate:NAD+ oxidoreductase | NADH + L-Glutamate + H+ => 2 H2O + NAD + 1-Pyrroline-5-carboxylate | cytosol | 1.5.1.12 | - | -
L-Alanine:NAD+ oxidoreductase (deaminating) | NADH + NH3 + Pyruvate + H+ => H2O + NAD + L-Alanine | cytosol | 1.4.1.1 | - | -
L-aspartate 4-carboxy-lyase (L-alanine-forming) | CO2 + L-Alanine => L-Aspartate + H+ | cytosol | 4.1.1.12 | - | -